superpathway of adenosylcobalamin salvage from cobinamide I in Streptomyces albus J1074
Subsystem of META-1 (Salb-GEM), a genome-scale metabolic model of Streptomyces albus J1074. It holds 3 reactions and 2 genes.

reaction | equation | compartment | EC | gene rule | PMID
DMBPPRIBOSYLTRANS-RXN: nicotinate D-ribonucleotide:5,6-dimethylbenzimidazole phospho-D-ribosyltransferase;nicotinate-nucleotide--dimethylbenzimidazole phosphoribosyltransferase | 5,6-dimethylbenzimidazole + beta-nicotinate D-ribonucleotide -> alpha-ribazole 5'-phosphate + nicotinate + H+ | system | 2.4.2.21 | AGI91028.1 | -
COBINAMIDEKIN-RXN: ATP:adenosylcobinamide phosphotransferase | adenosylcobinamide + ATP -> adenosyl-cobinamide phosphate + ADP + H+ | system | 2.7.1.156 | AGI91030.1 | -
COBINPGUANYLYLTRANS-RXN: adenosylcobinamide-phosphate guanylyltransferase;GTP:adenosylcobinamide-phosphate guanylyltransferase;cobinamide phosphate guanylyltransferase | adenosyl-cobinamide phosphate + GTP + H+ -> adenosylcobinamide-GDP + diphosphate | system | 2.7.7.62 | AGI91030.1 | -

Genes: AGI91028.1, AGI91030.1